4-aminobutyrate (GABA) shunt in an organism or community that the file does not name
Subsystem of Result_A_niger_iMA871 (ankueken/SCC), a genome-scale metabolic model of an organism or community that the file does not name. It holds 3 reactions and 7 genes.

reaction | equation | compartment | EC | gene rule | PMID
84: Succinate-semialdehyde dehydrogenase (NAD(P)+) | H2O + NAD(+) + Succinate-semialdehyde → Succinate + NADH | several | - | (g56305 or g57046) or g56568 | -
83: 4-Aminobutyrate transaminase | 2-Oxoglutarate + 4-Aminobutanoate → L-Glutamate + Succinate-semialdehyde | several | - | g57265 | -
82: Glutamate decarboxylase | L-Glutamate → CO2 + 4-Aminobutanoate | several | - | (g173821 or g52600) or g210245 | -

Genes: g56305, g57046, g56568, g57265, g173821, g52600, g210245